AGORA 1.03 Lactobacillus oris F0423: Citric acid cycle
Organism: Lactobacillus oris F0423
10 reactions and 9 genes.

1. Citrate Lyase, EC 4.1.3.6
   Citrate -> acetate + Oxaloacetate  (cytosol)
   Genes: g.28499.CDS.385 or g.28499.CDS.263 or g.28499.CDS.295

2. ITP oxaloacetate carboxy lyase adding ITP phosphoenolpyruvate forming, irreversible
   ITP(3-) + Oxaloacetate -> CO2 + IDP(3-) + Phosphoenolpyruvate  (cytosol)
   Genes: g.28499.CDS.1850

3. phosphoenolpyruvate carboxykinase
   ATP + Oxaloacetate <-> ADP + CO2 + Phosphoenolpyruvate  (cytosol)
   Genes: 944562.4.peg.797

4. fumarate reductase
   Fumarate + Menaquinol 8 -> Menaquinone 8 + Succinate  (cytosol)
   Genes: unknown genes and g.28499.CDS.575 and unknown gene

5. succinate dehydrogenase, EC 1.3.5.1
   FAD + Succinate <-> FADH2 + Fumarate  (cytosol)
   Genes: g.28499.CDS.575

6. fumarate reductase, EC 1.3.99.1
   2-Demethylmenaquinol 8 + Fumarate -> 2-Demethylmenaquinone 8 + Succinate  (cytosol)
   Genes: g.28499.CDS.575 and unknown genes

7. succinate dehydrogenase (irreversible)
   Ubiquinone-8 + Succinate -> Fumarate + Ubiquinol-8  (cytosol)
   Genes: unknown genes and g.28499.CDS.575 and unknown gene

8. fumarate reductase
   Fumarate + Ubiquinol-8 -> Ubiquinone-8 + Succinate  (cytosol)

9. Fumarase, EC 4.2.1.2
   Fumarate + H2O <-> (S)-malate(2-)  (cytosol)
   Genes: 944562.4.peg.865 or 944562.4.peg.877

10. malic enzyme (NAD), EC 1.1.1.38, 1.1.1.39
   (S)-malate(2-) + NAD+ -> CO2 + NADH + pyruvate  (cytosol)
   Genes: g.28499.CDS.829

Genes: g.28499.CDS.385, g.28499.CDS.263, g.28499.CDS.295, g.28499.CDS.575, 944562.4.peg.865, 944562.4.peg.877, g.28499.CDS.829, g.28499.CDS.1850, 944562.4.peg.797